SRR9219953.asm1 (Gibbons-Lab/2021_microbiome_course_data): Thiamine metabolism
Organism: an organism or community that the file does not name
3 reactions and 2 genes.
The model file names no subsystems; reactions are grouped by the subsystem or pathway that their identifiers have in BiGG, VMH, KEGG or MetaCyc, so a group may be only a fragment of its pathway.

1. 4 amino 5 hydroxymethyl 2 methylpyrimidine synthetase
   5-amino-1-(5-phospho-D-ribosyl)imidazole + 2 H+ → 4-Amino-5-hydroxymethyl-2-methylpyrimidine + Glycolaldehyde + Phosphate  (cytosol)
   Genes: k141_76_15

2. Thiazole synthesis from xylulose
   L-Cysteine + 1-deoxy-D-xylulose + Oxidized ferredoxin + L-Tyrosine → 4-Hydroxy-benzyl alcohol + 4-Methyl-5-(2-hydroxyethyl)-thiazole + CO2 + Reduced ferredoxin + H2O + 2 H+ + Ammonium + Pyruvate  (cytosol)
   Genes: k141_76_11

3. Thiaminase, EC 3.5.99.2
   H2O + Thiamin → 4-Amino-5-hydroxymethyl-2-methylpyrimidine + 4-Methyl-5-(2-hydroxyethyl)-thiazole + H+  (cytosol)